iCTH665 (maranasgroup/iCTH669): Fructose and mannose metabolism
Organism: an organism or community that the file does not name
7 reactions and 7 genes.
The model file names no subsystems; reactions are grouped by the subsystem or pathway that their identifiers have in BiGG, VMH, KEGG or MetaCyc, so a group may be only a fragment of its pathway.

1. D sorbitol dehydrogenase  D fructose producing, EC 1.1.1.14, 1.1.1.15
   NAD_c + Sorbitol_c → D Fructose c + H plus c + NADH_c  (cytosol)
   Genes: GenBank_Alcohol_dehydrogenase_GroES_domain_protein_Clo1313_1833 or GenBank_Alcohol_dehydrogenase_GroES_domain_protein_Clo1313_0076
   KEGG R00875

2. ketoexokinase (D-fructose:ATP), EC 2.7.1.3
   ATP_c + D Fructose c → ADP_c + D-Fructose 1-phosphate + H plus c  (cytosol)
   Rhea 18145, 18146, 18147, 18148; KEGG R00866; MetaNetX MNXR100936

3. D-Fructose 1-phosphate D-glyceraldehyde-3-phosphate-lyase, EC 4.1.2.13
   D-Fructose 1-phosphate → Glycerone phosphate c + D Glyceraldehyde c  (cytosol)
   Genes: GenBank_fructose__1,6__bisphosphate_aldolase,_class_II_Clo1313_1875
   Rhea 30851, 30852, 30853, 30854; KEGG R02568; MetaNetX MNXR99460

4. Mannose 1 phosphate guanylyltransferase, EC 2.7.7.13
   GTP_c + H plus c + D Mannose1 phosphate c → GDP mannose c + PPi_c  (cytosol)
   Genes: GenBank_Nucleotidyl_transferase_Clo1313_2633 or GenBank_Nucleotidyl_transferase_Clo1313_0666 or GenBank_Nucleotidyl_transferase_Clo1313_1134
   Rhea 15229, 15230, 15231, 15232; KEGG R00885; MetaNetX MNXR3412

5. Fucose-1-phosphate guanylyltransferase, EC 2.7.7.30
   L Fuculose1 phosphate c + GTP_c + H plus c → GDP L fucose c + PPi_c  (cytosol)
   KEGG R01951

6. GDP-L-fucose synthase, EC 1.1.1.271
   GDP L fucose c + NADP_c ⇌ GDP 4 dehydro D rhamnose c + H plus c + NADPH_c  (cytosol)
   KEGG R05692

7. D-mannose-6-phosphate aldose-ketose-isomerase, EC 5.3.1.8
   D mannose 6 phosphate c ⇌ D fructose 6 phosphate c  (cytosol)
   Genes: GenBank_mannose__6__phosphate_isomerase,_class_I_Clo1313_0669
   Rhea 12356, 12357, 12358, 12359; KEGG R00772, R01819; MetaNetX MNXR35641

Genes: GenBank_fructose__1,6__bisphosphate_aldolase,_class_II_Clo1313_1875, GenBank_Alcohol_dehydrogenase_GroES_domain_protein_Clo1313_1833, GenBank_Alcohol_dehydrogenase_GroES_domain_protein_Clo1313_0076, GenBank_Nucleotidyl_transferase_Clo1313_2633, GenBank_Nucleotidyl_transferase_Clo1313_0666, GenBank_Nucleotidyl_transferase_Clo1313_1134, GenBank_mannose__6__phosphate_isomerase,_class_I_Clo1313_0669